AGORA 1.03 Prevotella ruminicola 23: Vitamin B12 metabolism
Organism: Prevotella ruminicola 23
27 reactions and 18 genes.

- ATP + Cobinamide + H+ <=> Adenosyl cobinamide + triphosphate(5-) in the cytosol. Cobinamide adenyltransferase (EC 2.5.1.17), encoded by unknown gene.
- Adenosyl cobinamide + ATP => Adenosyl cobinamide phosphate + ADP + H+ in the cytosol. Adenosyl cobinamide kinase (EC 2.7.1.156), encoded by g.559.peg.468 or g.559.peg.2804.
- Adenosyl cobinamide phosphate + GTP + H+ => Adenosine-GDP-cobinamide + Diphosphate in the cytosol. Adenosyl cobinamide phosphate guanyltransferase (EC 2.7.7.62), encoded by 264731.4.peg.1046.
- Adenosine-GDP-cobinamide + N1-(alpha-D-ribosyl)-5,6-dimethylbenzimidazole => Adenosylcobalamin + GMP + H+ in the cytosol. Adenosylcobalamin 5-phosphate synthase (EC 2.7.8.26), encoded by 264731.4.peg.1045.
- Adenosyl cobinamide + GTP => Adenosyl cobinamide phosphate + GDP + H+ in the cytosol. Adenosyl cobinamide kinase (GTP), encoded by g.559.peg.468 or g.559.peg.2804.
- S-Adenosyl-L-methionine + cobalt-precorrin 3 => S-Adenosyl-L-homocysteine + cobalt-precorrin 4 in the cytosol. precorrin-3B C17-methyltransferase (EC 2.1.1.131), encoded by g.559.peg.805.
- S-Adenosyl-L-methionine + cobalt-precorrin 4 => S-Adenosyl-L-homocysteine + cobalt-precorrin 5 + H+ in the cytosol. precorrin-4 C11-methyltransferase (EC 2.1.1.133), encoded by g.559.peg.923.
- 2 S-Adenosyl-L-methionine + cobalt-dihydro-precorrin 6 => 2 S-Adenosyl-L-homocysteine + CO2 + cobalt-precorrin 8 + H+ in the cytosol. precorrin-6Y C5,15-methyltransferase (decarboxylating) (EC 2.1.1.132), encoded by 264731.4.peg.1041.
- cobalt-precorrin 8 <=> Cobyrinate in the cytosol. precorrin-8X methylmutase (EC 5.4.99.60), encoded by 264731.4.peg.1036.
- 2 ATP + Cobyrinate + 2 L-glutamine + H2O => 2 ADP + Cob(II)yrinate a,c diamide + 2 L-glutamate(1-) + H+ + Diphosphate in the cytosol. Cob(II)yrinate a,c-diamide synthase (glutamine-hydrolysing), encoded by 264731.4.peg.1040.
- 2 Cob(II)yrinate a,c diamide + NADH => 2 Cob(I)yrinate a,c diamide + H+ + NAD+ in the cytosol. cob(II)yrinic acid a,c-diamide reductase, encoded by 264731.4.peg.2128.
- ATP + Cob(I)yrinate a,c diamide + H+ => Adenosyl cobyrinate diamide + triphosphate(5-) in the cytosol. cob(I)yrinic acid a,c-diamide adenosyltransferase (EC 2.5.1.17), encoded by 264731.4.peg.2128.
- Adenosyl cobyrinate diamide + 4 ATP + 4 L-glutamine + 4 H2O => adenosyl-cobyric acid + 4 ADP + 4 L-glutamate(1-) + 4 H+ + 4 phosphate in the cytosol. adenosylcobyric acid synthase (glutamine-hydrolysing) (EC 6.3.5.10), encoded by 264731.4.peg.1035.
- adenosyl-cobyric acid + 1-Aminopropan-2-ol + ATP => Adenosyl cobinamide + ADP + H+ + phosphate in the cytosol. adenosylcobinamide-phosphate synthase (EC 6.3.1.10), encoded by g.559.peg.111.
- adenosyl-cobyric acid + D-1-Aminopropan-2-ol O-phosphate + ATP => Adenosyl cobinamide phosphate + ADP + H+ + phosphate in the cytosol. adenosylcobinamide-phosphate synthase (EC 6.3.1.10), encoded by 264731.4.peg.1034.
- 2 S-Adenosyl-L-methionine + Coproporphyrinogen III => 2 CO2 + 2 5-Deoxyadenosine + 2 L-methionine + Protoporphyrinogen IX in the cytosol. Oxygen Independent coproporphyrinogen-III oxidase (EC 1.3.98.3, 1.3.99.22), encoded by g.559.peg.1074.
- 3 Fumarate + Protoporphyrinogen IX => Protoporphyrin + 3 Succinate in the cytosol. protoporphyrinogen oxidase (anaerobic) (EC 1.3.3.4), no gene assigned.
- S-Adenosyl-L-methionine + Precorrin 3B => S-Adenosyl-L-homocysteine + 3 H+ + Precorrin 4 in the cytosol. precorrin-3B C17-methyltransferase (EC 2.1.1.131), encoded by g.559.peg.805.
- S-Adenosyl-L-methionine + Precorrin 4 => S-Adenosyl-L-homocysteine + H+ + Precorrin 5 in the cytosol. precorrin-4 C11-methyltransferase (EC 2.1.1.133), encoded by g.559.peg.923.
- H+ + Precorrin 8 => Hydrogenobyrinate in the cytosol. precorrin-8X methylmutase (EC 5.4.99.61), encoded by g.559.peg.805 or g.559.peg.146.
- N1-(5-Phospho-alpha-D-ribosyl)-5,6-dimethylbenzimidazole + H2O => phosphate + N1-(alpha-D-ribosyl)-5,6-dimethylbenzimidazole in the cytosol. alpha-ribazole 5-phosphate phosphatase (EC 3.1.3.73), encoded by unknown gene.
- H+ + L-Threonine O-3-phosphate => D-1-Aminopropan-2-ol O-phosphate + CO2 in the cytosol. threonine-phosphate decarboxylase, encoded by g.559.peg.1653.
- 2 S-Adenosyl-L-methionine + Uroporphyrinogen III => 2 S-Adenosyl-L-homocysteine + dihydrosirohydrochlorin + H+ in the cytosol. uroporphyrinogen methyltransferase (EC 2.1.1.107), no gene assigned.
- Co2+ + dihydrosirohydrochlorin => cobalt-precorrin 2 + 3 H+ in the cytosol. sirohydrochlorin cobaltochelatase (EC 4.99.1.3), encoded by 264731.4.peg.1038.
- dihydrosirohydrochlorin + NAD+ => H+ + NADH + sirohydrochlorin in the cytosol. sirohydrochlorin dehydrogenase (NAD) (EC 1.3.1.76), no gene assigned.
- Co2+ + sirohydrochlorin => cobalt-precorrin 2 + H+ in the cytosol. sirohydrochlorin cobaltochelatase, irreversible, encoded by g.559.peg.76.
- Fe2+ + sirohydrochlorin => 3 H+ + Siroheme in the cytosol. sirohydrochlorin ferrochelatase (EC 4.99.1.4), encoded by g.559.peg.76.